One subsystem of filtered-Reactions.tbl (DriesClose/Validation-PaRMMoSaHN), a genome-scale metabolic model of an organism or community that the file does not name: 18 reactions and 3 genes.

reaction | equation | compartment | EC | gene rule | PMID
ATP:2'-deoxy-5-hydroxymethylcytidine-5'-diphosphate phosphotransferase | ATP + 2'-Deoxy-5-hydroxymethylcytidine-5'-diphosphate <-> ADP + 2'-Deoxy-5-hydroxymethylcytidine-5'-triphosphate | cytosol | 2.7.4.6 | NOEMGP_16245 | -
ATP:UDP phosphotransferase | ATP + UDP <-> ADP + UTP | cytosol | 2.7.4.6 | NOEMGP_16245 | -
ATP:GDP phosphotransferase | ATP + GDP <-> ADP + GTP | cytosol | 2.7.4.6 | NOEMGP_16245 | -
ATP:nucleoside-diphosphate phosphotransferase | ATP + NDP <-> ADP + NTP | cytosol | 2.7.4.6 | NOEMGP_16245 | -
ATP:CDP phosphotransferase | ATP + CDP <-> ADP + CTP | cytosol | 2.7.4.6 | NOEMGP_16245 | -
ATP:IDP phosphotransferase | ATP + IDP <-> ADP + ITP | cytosol | 2.7.4.6 | NOEMGP_16245 | -
ATP:dTDP phosphotransferase | ATP + dTDP <-> ADP + TTP | cytosol | 2.7.4.6 | NOEMGP_16245 | -
ATP:dIDP phosphotransferase | ATP + dIDP <-> ADP + dITP | cytosol | 2.7.4.6 | NOEMGP_16245 | -
ATP:dADP phosphotransferase | ATP + dADP <-> ADP + dATP | cytosol | 2.7.4.6 | NOEMGP_16245 | -
ATP:dGDP phosphotransferase | ATP + dGDP <-> ADP + dGTP | cytosol | 2.7.4.6 | NOEMGP_16245 | -
ATP:dCDP phosphotransferase | ATP + dCDP <-> ADP + dCTP | cytosol | 2.7.4.6 | NOEMGP_16245 | -
dCTP aminohydrolase (dUMP-forming) | 2 H2O + dCTP -> H+ + NH3 + PPi + dUMP | cytosol | 3.5.4.30 | - | -
ATP:dUDP phosphotransferase | ATP + dUDP <-> ADP + dUTP | cytosol | 2.7.4.6 | NOEMGP_16245 | -
2'-Deoxyadenosine 5'-diphosphate:oxidized-thioredoxin 2'-oxidoreductase | ADP + trdrd -> H2O + dADP + trdox | cytosol | 1.17.4.1 | NOEMGP_02155 and NOEMGP_02160 | -
2'-Deoxyribonucleoside diphosphate:oxidized-thioredoxin 2'-oxidoreductase | H2O + trdox + 2'-Deoxyribonucleoside diphosphate <-> trdrd + Ribonucleoside diphosphate | cytosol | 1.17.4.1 | NOEMGP_02155 and NOEMGP_02160 | -
2'-Deoxyguanosine 5'-diphosphate:oxidized-thioredoxin 2'-oxidoreductase | GDP + trdrd -> H2O + dGDP + trdox | cytosol | 1.17.4.1 | NOEMGP_02155 and NOEMGP_02160 | -
2'-Deoxyuridine 5'-diphosphate:oxidized-thioredoxin 2'-oxidoreductase | UDP + trdrd -> H2O + dUDP + trdox | cytosol | 1.17.4.1 | NOEMGP_02155 and NOEMGP_02160 | -
2'-Deoxycytidine diphosphate:oxidized-thioredoxin 2'-oxidoreductase | CDP + trdrd -> H2O + dCDP + trdox | cytosol | 1.17.4.1 | NOEMGP_02155 and NOEMGP_02160 | -

Subsystem: pyrimidine deoxyribonucleotides de novo biosynthesis IV